# De Novo Triacylglycerol Biosynthesis TG(22:0/18:4(6Z,9Z,12Z,15Z)/20:3(8Z,11Z,14Z)) (SMP0036170, PW037072)

Organism: Homo sapiens
Category: Metabolite Pathway / Metabolic

## Summary
A triglyceride (TG, triacylglycerol, TAG, or triacylglyceride) is an ester derived from glycerol and three fatty acids. Triglycerides are the main constituents of body fat in humans and other animals, as well as vegetable fat. They are also present in the blood to enable the bidirectional transference of adipose fat and blood glucose from the liver, and are a major component of human skin oils. (Wikipedia) De novo biosynthesis of triglycerides is also known as the phosphatidic acid pathway, and it is mainly associated with the liver and adipose tissue. All membrane-localized enzymes are coloured dark green in the image. First, dihydroxyacetone phosphate (or glycerone phosphate) from glycolysis is used by the cytosolic enzyme glycerol-3-phosphate dehydrogenase [NAD(+)] to synthesize sn-glycerol 3-phosphate. Second, the mitochondrial outer membrane enzyme glycerol-3-phosphate acyltransferase esterifies an acyl-group to the sn-1 position of sn-glycerol 3-phosphate to form 1-acyl-sn-glycerol 3-phosphate (lysophosphatidic acid or LPA). The next three steps are localized to the endoplasmic reticulum membrane. The enzyme 1-acyl-sn-glycerol-3-phosphate acyltransferase converts LPA into phosphatidic acid (1,2-diacyl-sn-glycerol 3-phosphate) by esterifying an acyl-group to the sn-2 position of the glycerol backbone. Next, magnesium-dependent phosphatidate phosphatase catalyzes the conversion of phosphatidic acid into diacylglycerol. Last, the enzyme diacylglycerol O-acyltransferase synthesizes triacylglycerol from diacylglycerol and a fatty acyl-CoA.

## Reactions
1. NADH + Dihydroxyacetone phosphate + Hydrogen Ion => NAD + Glycerol 3-phosphate; catalysed by Glycerol-3-phosphate dehydrogenase [NAD(+)], cytoplasmic (GPD1)
2. Docosanoyl-CoA + Glycerol 3-phosphate => Coenzyme A + LPA(22:0/0:0); catalysed by Glycerol-3-phosphate acyltransferase 1, mitochondrial (GPAM)
3. LPA(22:0/0:0) + Stearidonoyl-CoA => Coenzyme A + PA(22:0/18:4(6Z,9Z,12Z,15Z)); catalysed by 1-acyl-sn-glycerol-3-phosphate acyltransferase alpha (AGPAT1)
4. PA(22:0/18:4(6Z,9Z,12Z,15Z)) + Water => DG(22:0/18:4(6Z,9Z,12Z,15Z)/0:0) + Phosphate; catalysed by Phosphatidate phosphatase LPIN1 (LPIN1)
5. DG(22:0/18:4(6Z,9Z,12Z,15Z)/0:0) + Dihomo-gamma-Linolenoyl-CoA => Coenzyme A + TG(22:0/18:4(6Z,9Z,12Z,15Z)/20:3(8Z,11Z,14Z)); catalysed by Diacylglycerol O-acyltransferase 1 (DGAT1)

## Linked pathways
Glycolysis via Dihydroxyacetone phosphate

## Proteins
Glycerol-3-phosphate acyltransferase 1, mitochondrial (GPAM, Q9HCL2); Glycerol-3-phosphate dehydrogenase [NAD(+)], cytoplasmic (GPD1, P21695); 1-acyl-sn-glycerol-3-phosphate acyltransferase alpha (AGPAT1, Q99943); Diacylglycerol O-acyltransferase 1 (DGAT1, O75907); Phosphatidate phosphatase LPIN1 (LPIN1, Q14693)

## Metabolites
Coenzyme A; DG(22:0/18:4(6Z,9Z,12Z,15Z)/0:0); Dihomo-gamma-Linolenoyl-CoA; Dihydroxyacetone phosphate; Docosanoyl-CoA; Glycerol 3-phosphate; Hydrogen Ion; LPA(22:0/0:0); NAD; NADH; PA(22:0/18:4(6Z,9Z,12Z,15Z)); Phosphate; Stearidonoyl-CoA; TG(22:0/18:4(6Z,9Z,12Z,15Z)/20:3(8Z,11Z,14Z)); Water

## References
PMID 18238778, PMID 21873652, PMID 16214399, PMID 8944226, PMID 24549054, PMID 7772607, PMID 14702039, PMID 17974005